A KEGG organism pathway
Organism: Rhodospirillum rubrum F11 (Prokaryotes > Bacteria > Alphaproteobacteria > Rhodospirillum)
Genes are placed on KEGG's reference pathway by orthology. The organism may not use every step.

## Reaction sequence 1
1) Acetyl-CoA <=> Acetyl phosphate. Acetyl-CoA + Orthophosphate <=> CoA + Acetyl phosphate (R00230, EC 2.3.1.8). Catalysed by phosphate acetyltransferase: F11_07585; phosphate acetyltransferase: F11_15350, F11_07120.
2) Acetyl phosphate <=> Acetate. ATP + Acetate <=> ADP + Acetyl phosphate (R00315, EC 2.7.2.1). Catalysed by acetate kinase: F11_04745, F11_07580.

## Reaction sequence 2 (genes listed for only part of it)
1) Acetyl-CoA => Pyruvate. 2 Reduced ferredoxin + Acetyl-CoA + CO2 + 2 H+ <=> 2 Oxidized ferredoxin + Pyruvate + CoA (R01196, EC 1.2.7.1, 1.2.7.11). Catalysed by 2-oxoglutarate/2-oxoacid ferredoxin oxidoreductase subunit alpha: F11_13975; 2-oxoglutarate/2-oxoacid ferredoxin oxidoreductase subunit beta: F11_13980; pyruvate-ferredoxin/flavodoxin oxidoreductase: F11_12325. Alternatively: Pyruvate + CoA + Oxidized flavodoxin <=> Acetyl-CoA + CO2 + Reduced flavodoxin (R10866, EC 1.2.8.1). Catalysed by pyruvate-ferredoxin/flavodoxin oxidoreductase: F11_12325.
2) Pyruvate => Phosphoenolpyruvate. ATP + Pyruvate + Orthophosphate <=> AMP + Phosphoenolpyruvate + Diphosphate (R00206, EC 2.7.9.1). Catalysed by pyruvate, orthophosphate dikinase: F11_15150.
3) Phosphoenolpyruvate => Oxaloacetate. Reaction R00345. No gene is listed for this step.
Alternative to steps 2-3: Pyruvate => Oxaloacetate. ATP + Pyruvate + HCO3- <=> ADP + Orthophosphate + Oxaloacetate (R00344, EC 6.4.1.1). Catalysed by pyruvate carboxylase: F11_05775, F11_11915.
4) Oxaloacetate => (S)-Malate. (S)-Malate + NAD+ <=> Oxaloacetate + NADH + H+ (R00342, EC 1.1.1.37). Catalysed by malate dehydrogenase: F11_06265.
5) (S)-Malate <=> Fumarate. (S)-Malate <=> Fumarate + H2O (R01082, EC 4.2.1.2). Catalysed by fumarate hydratase, class I: F11_11355; fumarate hydratase, class II: fumC (F11_10945).
6) Fumarate <=> Succinate. Quinone + Succinate <=> Hydroquinone + Fumarate (R02164, EC 1.3.5.1). Catalysed by succinate dehydrogenase flavoprotein subunit: sdhA (F11_06235); succinate dehydrogenase iron-sulfur subunit: sdhB (F11_06240); succinate dehydrogenase cytochrome b subunit: F11_06225; succinate dehydrogenase membrane anchor subunit: F11_06230.
7) Succinate => Succinyl-CoA. ATP + Succinate + CoA <=> ADP + Orthophosphate + Succinyl-CoA (R00405, EC 6.2.1.5). Catalysed by succinyl-CoA synthetase alpha subunit: F11_06275; succinyl-CoA synthetase beta subunit: F11_06270.
8) Succinyl-CoA => 2-Oxoglutarate. 2 Reduced ferredoxin + Succinyl-CoA + CO2 + 2 H+ <=> 2 Oxidized ferredoxin + 2-Oxoglutarate + CoA (R01197, EC 1.2.7.11, 1.2.7.3). Catalysed by 2-oxoglutarate/2-oxoacid ferredoxin oxidoreductase subunit alpha: F11_13975; 2-oxoglutarate/2-oxoacid ferredoxin oxidoreductase subunit beta: F11_13980.
9) 2-Oxoglutarate => Isocitrate. Isocitrate + NADP+ <=> 2-Oxoglutarate + CO2 + NADPH + H+ (R00267, EC 1.1.1.42). Catalysed by isocitrate dehydrogenase: F11_01815.
10) Isocitrate => cis-Aconitate. Isocitrate <=> cis-Aconitate + H2O (R01900, EC 4.2.1.3). Catalysed by aconitate hydratase: F11_17980.
11) cis-Aconitate => Citrate. Citrate <=> cis-Aconitate + H2O (R01325, EC 4.2.1.3). Catalysed by aconitate hydratase: F11_17980.
12) Citrate => (3S)-Citryl-CoA. Reaction R01322. No gene is listed for this step.
13) (3S)-Citryl-CoA => Oxaloacetate + Acetyl-CoA. Reaction R00354. No gene is listed for this step.

## Further reactions
Acetyl-CoA => Malonyl-CoA. ATP + Acetyl-CoA + HCO3- <=> ADP + Orthophosphate + Malonyl-CoA (R00742, EC 6.4.1.2). Catalysed by acetyl-CoA carboxylase, biotin carboxylase subunit: F11_12510; acetyl-CoA carboxylase carboxyl transferase subunit alpha: F11_01095; acetyl-CoA carboxylase carboxyl transferase subunit beta: F11_17575; acetyl-CoA carboxylase biotin carboxyl carrier protein: F11_12505.
(S)-Methylmalonyl-CoA => (R)-Methylmalonyl-CoA. (R)-Methylmalonyl-CoA <=> (S)-Methylmalonyl-CoA (R02765, EC 5.1.99.1). Catalysed by methylmalonyl-CoA/ethylmalonyl-CoA epimerase: F11_08115.
(R)-Methylmalonyl-CoA <=> Succinyl-CoA (R00833, EC 5.4.99.2). Catalysed by methylmalonyl-CoA mutase: F11_12735, F11_12740.
L-Malyl-CoA <=> Acetyl-CoA + Glyoxylate (R00473, EC 4.1.3.24). Catalysed by malyl-CoA/(S)-citramalyl-CoA lyase: F11_01090.
Propanoyl-CoA => L-erythro-3-Methylmalyl-CoA. Propanoyl-CoA + Glyoxylate <=> L-erythro-3-Methylmalyl-CoA (R00934, EC 4.1.3.24). Catalysed by malyl-CoA/(S)-citramalyl-CoA lyase: F11_01090.
L-erythro-3-Methylmalyl-CoA => 2-Methylfumaryl-CoA. L-erythro-3-Methylmalyl-CoA <=> 2-Methylfumaryl-CoA + H2O (R05076, EC 4.2.1.148). Catalysed by 2-methylfumaryl-CoA hydratase: F11_06220.
(3S)-Citramalyl-CoA <=> Acetyl-CoA + Pyruvate (R00237, EC 4.1.3.25). Catalysed by malyl-CoA/(S)-citramalyl-CoA lyase: F11_01090.
Acetoacetyl-CoA => Acetyl-CoA. 2 Acetyl-CoA <=> CoA + Acetoacetyl-CoA (R00238, EC 2.3.1.9). Catalysed by acetyl-CoA C-acetyltransferase: F11_10000, F11_17360, F11_01385, F11_07130, F11_07590.
CO2 => CO. CO + H2O + 2 Oxidized ferredoxin <=> CO2 + 2 Reduced ferredoxin + 2 H+ (R07157, EC 1.2.7.4). Catalysed by anaerobic carbon-monoxide dehydrogenase iron sulfur subunit: F11_07365, F11_01575; anaerobic carbon-monoxide dehydrogenase catalytic subunit: F11_07370.
CO2 => Formate. CO2 + Hydrogen <=> Formate (R12754, EC 1.17.98.5). Catalysed by formate dehydrogenase (hydrogenase) / hydrogen-dependent carbon dioxide reductase: F11_01635; FeS-containing electron transfer protein: F11_01560.
10-Formyltetrahydrofolate => 5,10-Methenyltetrahydrofolate. 5,10-Methenyltetrahydrofolate + H2O <=> 10-Formyltetrahydrofolate + H+ (R01655, EC 3.5.4.9). Catalysed by methylenetetrahydrofolate dehydrogenase (NADP+) / methenyltetrahydrofolate cyclohydrolase: F11_02855.
5,10-Methenyltetrahydrofolate => 5,10-Methylenetetrahydrofolate. 5,10-Methylenetetrahydrofolate + NADP+ <=> 5,10-Methenyltetrahydrofolate + NADPH (R01220, EC 1.5.1.5). Catalysed by methylenetetrahydrofolate dehydrogenase (NADP+) / methenyltetrahydrofolate cyclohydrolase: F11_02855.
5,10-Methylenetetrahydrofolate => 5-Methyltetrahydrofolate. 5-Methyltetrahydrofolate + NAD+ <=> 5,10-Methylenetetrahydrofolate + NADH + H+ (R07168, EC 1.5.1.54). Catalysed by methylenetetrahydrofolate reductase (NADH): F11_07895.
Acetate => Acetyl-CoA. ATP + Acetate + CoA <=> AMP + Diphosphate + Acetyl-CoA (R00235, EC 6.2.1.1). Catalysed by acetyl-CoA synthetase: F11_18300.

This pathway is Carbon fixation pathways in prokaryotes - Rhodospirillum rubrum F11.
KEGG pathway rrf00720
Class: Metabolism > Energy metabolism

Carbon fixation is an important pathway for autotrophs living in various environments. Plants and cyanobacteria fix CO2 as organic compounds using solar energy mainly by the reductive pentose phosphate cycle (also called Calvin cycle, Calvin-Benson cycle, or Calvin-Benson-Bassham cycle). There are, at least, five additional carbon fixation pathways known to exist in autotrophic bacteria and archaea, which differ in reducing compounds, energy source, and oxygen sensitivity of enzymes. (i) The reductive citric acid cycle (Arnon-Buchanan cycle) is found in microaerophiles and anaerobes, such as green sulfur bacteria. In one complete turn of this cycle, four molecules of CO2 are fixed by the enzymes that are sensitive to oxygen, resulting in the production of one molecule of oxaloacetate, which is itself an intermediate of the cycle. (ii) The reductive acetyl-CoA pathway (Wood-Ljungdahl pathway) is found in strictly anaerobic bacteria and archaea (Proteobacteria, Planctomycetes, Spirochaetes, and Euryarchaeota), some of which are methane-forming. A bifunctional enzyme, carbon monoxide dehydrogenase/acetyl-CoA synthase, catalyzes the reactions from CO2 to CO and from CO2 to a methyl group, and then to generate acetyl-CoA. (iii) The 3-hydroxypropionate bicycle is found in some green non-sulphur bacteria of the family Chloroflexaceae. In one complete turn of this bicycle, three molecules of bicarbonate are converted into one molecule of pyruvate. In addition, this bicycle provides the secondary benefit of useful intermediates for biosynthesis: acetyl-CoA, glyoxylate, and succinyl-CoA. (iv) The hydroxypropionate-hydroxybutyrate cycle is found in aerobic Crenarchaeota, Acidianus, Metallosphaera, and Sulfolobales. Some of the intermediates and the carboxylation reactions are the same as in the 3-hydroxypropionate bicycle. One complete turn of this cycle generates two molecules of acetyl-CoA, one of which is reutilized in the the cycle and the other is removed for cell material biosynthesis. (v) The dicarboxylate-hydroxybutyrate cycle was named after its intermediates: succinate (a kind of dicarboxylate) and hydroxybutyrate. This cycle has been found only in Ignicoccus hospitals, a strictly anaerobic hyperthermophilic archaea. Recent genome study suggests that this cycle may exist in Desulfurococcales (to which Ignicoccus belongs) and Thermoproteales (a taxon close to the origin of archaea). The first half of the cycle, from acetyl-CoA to succinate-CoA, corresponds to the reductive citric acid cycle and the latter half of the cycle, from succinate-CoA to two molecules of acetyl-CoA, corresponds to the hydroxypropionate-hydroxybutyrate cycle.

## Modules complete in this genome
Phosphate acetyltransferase-acetate kinase pathway, acetyl-CoA => acetate (M00579)
